One subsystem of Path2Models BMID000000141805, a genome-scale metabolic model of Streptococcus agalactiae serotype V (strain ATCC BAA-611 / 2603 V/R): 2 reactions and 3 genes.
The model assigns no subsystems; reactions are grouped by the KEGG pathway of their KEGG reaction, so a group may be only a fragment of its pathway. Arrows are two-way because the pipeline did not curate directions.

reaction | equation | compartment | EC | gene rule | PMID
acetaldehyde:NAD+ oxidoreductase (CoA-acetylating) | H(+) + NADH(2-) + acetyl-CoA(4-) ⇌ CoA + acetaldehyde + NAD(+) | intracellular | 1.2.1.10 | SAG0053 or MetaCyc_GHVY_1215_MONOMER | -
R03966 | (3E)-2-oxohex-3-enedioate ⇌ (3E)-2-oxohex-3-enedioate | intracellular | 5.3.2.-, 5.3.2.6 | SAG1079 | -

Genes: SAG1079, SAG0053, MetaCyc_GHVY_1215_MONOMER

Subsystem: Dioxin degradation